Primary bile acid biosynthesis in Prevotella sp. UBA630 (metagenomic species pangenome msp_0687)
Subsystem of Gut microbiome atlas model msp_0687, a genome-scale metabolic model of Prevotella sp. UBA630 (metagenomic species pangenome msp_0687). It holds 8 reactions.
The model file names no subsystems; reactions are grouped by the subsystem or pathway that their identifiers have in BiGG, VMH, KEGG or MetaCyc, so a group may be only a fragment of its pathway.

reaction | equation | compartment | EC | gene rule | PMID
Taurocholate amidohydrolase | H2O + Taurocholate ⇌ Taurine + Cholate | cytosol | 3.5.1.24 | - | -
chenodeoxycholoyltaurine amidohydrolase | H2O + Taurochenodeoxycholate ⇌ Taurine + Chenodiol | cytosol | 3.5.1.24, 3.5.1.74 | - | -
Glycochenodeoxycholate amidohydrolase | H2O + Glycochenodeoxycholate ⇌ Glycine + Chenodiol | cytosol | 3.5.1.24 | - | -
Glycocholate amidohydrolase | H2O + Glycocholate ⇌ Glycine + Cholate | cytosol | 3.5.1.24 | - | -
3alpha,7alpha-Dihydroxy-5beta-cholestane:NAD+ oxidoreductase | NADH + H+ + 7alpha-Hydroxy-5beta-cholestan-3-one → NAD + 5beta-Cholestane-3alpha,7alpha-diol | cytosol | 1.1.1.50, 1.1.1.53 | - | -
3alpha,7alpha-Dihydroxy-5beta-cholestane:NADP+ oxidoreductase | NADPH + H+ + 7alpha-Hydroxy-5beta-cholestan-3-one → NADP + 5beta-Cholestane-3alpha,7alpha-diol | cytosol | 1.1.1.50, 1.1.1.53 | - | -
3alpha,7alpha,12alpha-Trihydroxy-5beta-cholestane:NAD+ | NADH + H+ + 7alpha,12alpha-Dihydroxy-5beta-cholestan-3-one → NAD + 3alpha,7alpha,12alpha-Trihydroxycoprostane | cytosol | 1.1.1.50, 1.1.1.53 | - | -
3alpha,7alpha,12alpha-Trihydroxy-5beta-cholestane:NADP+ | NADPH + H+ + 7alpha,12alpha-Dihydroxy-5beta-cholestan-3-one → NADP + 3alpha,7alpha,12alpha-Trihydroxycoprostane | cytosol | 1.1.1.50, 1.1.1.53 | - | -